# Purine metabolism - Clostridium felsineum DSM 793
KEGG pathway caun00230
Organism: Clostridium felsineum DSM 793 (Prokaryotes > Bacteria > Clostridia > Clostridium)
Genes are placed on KEGG's reference pathway by orthology. The organism may not use every step.
Class: Metabolism > Nucleotide metabolism

De novo purine biosynthesis, PRPP + glutamine => IMP (module M00048, partly present)
1) 5-Phospho-alpha-D-ribose 1-diphosphate + L-Glutamine => 5-Phosphoribosylamine. 5-Phosphoribosylamine + Diphosphate + L-Glutamate <=> L-Glutamine + 5-Phospho-alpha-D-ribose 1-diphosphate + H2O (R01072, EC 2.4.2.14). Catalysed by amidophosphoribosyltransferase: purF (CLAUR_010280).
2) 5-Phosphoribosylamine => 5'-Phosphoribosylglycinamide. ATP + 5-Phosphoribosylamine + Glycine <=> ADP + Orthophosphate + 5'-Phosphoribosylglycinamide (R04144, EC 6.3.4.13). Catalysed by phosphoribosylamine---glycine ligase: purD (CLAUR_010240).
3) 5'-Phosphoribosylglycinamide => 5'-Phosphoribosyl-N-formylglycinamide. 10-Formyltetrahydrofolate + 5'-Phosphoribosylglycinamide <=> Tetrahydrofolate + 5'-Phosphoribosyl-N-formylglycinamide (R04325, EC 2.1.2.2). Catalysed by phosphoribosylglycinamide formyltransferase 1: purN (CLAUR_010260).
4) 5'-Phosphoribosyl-N-formylglycinamide => 2-(Formamido)-N1-(5'-phosphoribosyl)acetamidine. ATP + 5'-Phosphoribosyl-N-formylglycinamide + L-Glutamine + H2O <=> ADP + Orthophosphate + 2-(Formamido)-N1-(5'-phosphoribosyl)acetamidine + L-Glutamate (R04463, EC 6.3.5.3). Catalysed by phosphoribosylformylglycinamidine synthase: purL (CLAUR_004990).
5) 2-(Formamido)-N1-(5'-phosphoribosyl)acetamidine => Aminoimidazole ribotide. ATP + 2-(Formamido)-N1-(5'-phosphoribosyl)acetamidine <=> ADP + Orthophosphate + Aminoimidazole ribotide (R04208, EC 6.3.3.1). Catalysed by phosphoribosylformylglycinamidine cyclo-ligase: purM (CLAUR_010270).
6) Aminoimidazole ribotide => 5-Carboxyamino-1-(5-phospho-D-ribosyl)imidazole. Reaction R07404. No gene is listed for this step.
7) 5-Carboxyamino-1-(5-phospho-D-ribosyl)imidazole <=> 1-(5-Phospho-D-ribosyl)-5-amino-4-imidazolecarboxylate (R07405, EC 5.4.99.18). Catalysed by 5-(carboxyamino)imidazole ribonucleotide mutase: purE (CLAUR_010300).
8) 1-(5-Phospho-D-ribosyl)-5-amino-4-imidazolecarboxylate <=> 1-(5'-Phosphoribosyl)-5-amino-4-(N-succinocarboxamide)-imidazole. ATP + 1-(5-Phospho-D-ribosyl)-5-amino-4-imidazolecarboxylate + L-Aspartate <=> ADP + Orthophosphate + 1-(5'-Phosphoribosyl)-5-amino-4-(N-succinocarboxamide)-imidazole (R04591, EC 6.3.2.6). Catalysed by phosphoribosylaminoimidazole-succinocarboxamide synthase: purC (CLAUR_010290).
9) 1-(5'-Phosphoribosyl)-5-amino-4-(N-succinocarboxamide)-imidazole <=> 1-(5'-Phosphoribosyl)-5-amino-4-imidazolecarboxamide. 1-(5'-Phosphoribosyl)-5-amino-4-(N-succinocarboxamide)-imidazole <=> Fumarate + 1-(5'-Phosphoribosyl)-5-amino-4-imidazolecarboxamide (R04559, EC 4.3.2.2). Catalysed by adenylosuccinate lyase: purB (CLAUR_006820).
10) 1-(5'-Phosphoribosyl)-5-amino-4-imidazolecarboxamide => 1-(5'-Phosphoribosyl)-5-formamido-4-imidazolecarboxamide. 10-Formyltetrahydrofolate + 1-(5'-Phosphoribosyl)-5-amino-4-imidazolecarboxamide <=> Tetrahydrofolate + 1-(5'-Phosphoribosyl)-5-formamido-4-imidazolecarboxamide (R04560, EC 2.1.2.3). Catalysed by phosphoribosylaminoimidazolecarboxamide formyltransferase / IMP cyclohydrolase: purH_1 (CLAUR_000030), purH_2 (CLAUR_010250).
11) 1-(5'-Phosphoribosyl)-5-formamido-4-imidazolecarboxamide <=> IMP. IMP + H2O <=> 1-(5'-Phosphoribosyl)-5-formamido-4-imidazolecarboxamide (R01127, EC 3.5.4.10). Catalysed by phosphoribosylaminoimidazolecarboxamide formyltransferase / IMP cyclohydrolase: purH_1, purH_2.

Guanine ribonucleotide biosynthesis, IMP => GDP,GTP (module M00050, partly present)
1) IMP => Xanthosine 5'-phosphate. IMP + NAD+ + H2O <=> Xanthosine 5'-phosphate + NADH + H+ (R01130, EC 1.1.1.205). Catalysed by IMP dehydrogenase: guaB (CLAUR_040980).
2) Xanthosine 5'-phosphate => GMP. ATP + Xanthosine 5'-phosphate + Ammonia <=> AMP + Diphosphate + GMP (R01230, EC 6.3.5.2). Catalysed by GMP synthase (glutamine-hydrolysing): guaA (CLAUR_040990). Alternatively: ATP + Xanthosine 5'-phosphate + L-Glutamine + H2O <=> AMP + Diphosphate + GMP + L-Glutamate (R01231, EC 6.3.5.2). Catalysed by GMP synthase (glutamine-hydrolysing): guaA.
3) GMP <=> GDP. ATP + GMP <=> ADP + GDP (R00332, EC 2.7.4.8). Catalysed by guanylate kinase: gmk_1 (CLAUR_008060).
4) GDP <=> GTP. Reaction R00330. No gene is listed for this step.

Adenine ribonucleotide degradation, AMP => Urate (module M00958, partly present)
1) AMP => IMP. Reaction R00181. No gene is listed for this step.
2) IMP => Inosine. IMP + H2O <=> Inosine + Orthophosphate (R01126, EC 3.1.3.5). Catalysed by 2',3'-cyclic-nucleotide 2'-phosphodiesterase / 3'-nucleotidase / 5'-nucleotidase: yfkN (CLAUR_023630).
3) From the substrate of step 1: AMP => Adenosine. AMP + H2O <=> Adenosine + Orthophosphate (R00183, EC 3.1.3.5). Catalysed by 2',3'-cyclic-nucleotide 2'-phosphodiesterase / 3'-nucleotidase / 5'-nucleotidase: yfkN.
4) Adenosine => Inosine. Adenosine + H2O <=> Inosine + Ammonia (R01560, EC 3.5.4.4). Catalysed by adenosine deaminase: add (CLAUR_019850); purine-nucleoside/S-methyl-5'-thioadenosine phosphorylase / adenosine deaminase: rl5 (CLAUR_008230).
5) Inosine <=> Hypoxanthine. Inosine + Orthophosphate <=> Hypoxanthine + alpha-D-Ribose 1-phosphate (R01863, EC 2.4.2.1). Catalysed by purine-nucleoside phosphorylase: punA (CLAUR_005930); purine-nucleoside/S-methyl-5'-thioadenosine phosphorylase / adenosine deaminase: rl5.
6) Hypoxanthine => Xanthine. Reaction R01768 or R01769. No gene is listed for this step.
7) Xanthine => Urate. Reaction R02103 or R02107. No gene is listed for this step.

Adenine ribonucleotide biosynthesis, IMP => ADP,ATP (module M00049, partly present)
1) IMP => N6-(1,2-Dicarboxyethyl)-AMP. GTP + IMP + L-Aspartate <=> GDP + Orthophosphate + N6-(1,2-Dicarboxyethyl)-AMP (R01135, EC 6.3.4.4). Catalysed by adenylosuccinate synthase: purA (CLAUR_029990).
2) N6-(1,2-Dicarboxyethyl)-AMP => AMP. N6-(1,2-Dicarboxyethyl)-AMP <=> Fumarate + AMP (R01083, EC 4.3.2.2). Catalysed by adenylosuccinate lyase: purB.
3) AMP <=> ADP. ATP + AMP <=> 2 ADP (R00127, EC 2.7.4.3). Catalysed by adenylate kinase: adk (CLAUR_035520).
4) ADP <=> ATP. Reaction R00331. No gene is listed for this step.

Guanine ribonucleotide degradation, GMP => Urate (module M00959, partly present)
1) GMP => Guanosine. GMP + H2O <=> Guanosine + Orthophosphate (R01227, EC 3.1.3.5). Catalysed by 2',3'-cyclic-nucleotide 2'-phosphodiesterase / 3'-nucleotidase / 5'-nucleotidase: yfkN.
2) Guanosine <=> Guanine. Guanosine + Orthophosphate <=> Guanine + alpha-D-Ribose 1-phosphate (R02147, EC 2.4.2.1). Catalysed by purine-nucleoside phosphorylase: punA; purine-nucleoside/S-methyl-5'-thioadenosine phosphorylase / adenosine deaminase: rl5.
3) Guanine => Xanthine. Reaction R01676. No gene is listed for this step.
4) Xanthine => Urate. Reaction R02103 or R02107. No gene is listed for this step.

Further reactions
  D-Ribose 5-phosphate => 5-Phospho-alpha-D-ribose 1-diphosphate. ATP + D-Ribose 5-phosphate <=> AMP + 5-Phospho-alpha-D-ribose 1-diphosphate (R01049, EC 2.7.6.1). Catalysed by ribose-phosphate pyrophosphokinase: prs_1 (CLAUR_015320), prs_2 (CLAUR_034190).
  1-(5'-Phosphoribosyl)-5-amino-4-imidazolecarboxamide <=> 5-Amino-4-imidazolecarboxyamide. 1-(5'-Phosphoribosyl)-5-amino-4-imidazolecarboxamide + Diphosphate <=> 5-Amino-4-imidazolecarboxyamide + 5-Phospho-alpha-D-ribose 1-diphosphate (R04378, EC 2.4.2.7). Catalysed by adenine phosphoribosyltransferase: apt (CLAUR_002090).
  Adenine => Hypoxanthine. Adenine + H2O <=> Hypoxanthine + Ammonia (R01244, EC 3.5.4.2). Catalysed by adenine deaminase: ade (CLAUR_014660).
  Hypoxanthine => IMP. IMP + Diphosphate <=> Hypoxanthine + 5-Phospho-alpha-D-ribose 1-diphosphate (R01132, EC 2.4.2.8). Catalysed by hypoxanthine phosphoribosyltransferase: hpt (CLAUR_034430).
  Adenine <=> Deoxyadenosine. Deoxyadenosine + Orthophosphate <=> Adenine + 2-Deoxy-D-ribose 1-phosphate (R02557, EC 2.4.2.1). Catalysed by purine-nucleoside phosphorylase: punA.
  dAMP <=> dADP. ATP + dAMP <=> ADP + dADP (R01547, EC 2.7.4.3). Catalysed by adenylate kinase: adk.
  dAMP <=> Deoxyadenosine. dAMP + H2O <=> Deoxyadenosine + Orthophosphate (R02088, EC 3.1.3.5). Catalysed by 2',3'-cyclic-nucleotide 2'-phosphodiesterase / 3'-nucleotidase / 5'-nucleotidase: yfkN.
  Deoxyadenosine => Deoxyinosine. Deoxyadenosine + H2O <=> Deoxyinosine + Ammonia (R02556, EC 3.5.4.4). Catalysed by adenosine deaminase: add.
  Deoxyinosine <=> Hypoxanthine. Deoxyinosine + Orthophosphate <=> Hypoxanthine + 2-Deoxy-D-ribose 1-phosphate (R02748, EC 2.4.2.1). Catalysed by purine-nucleoside phosphorylase: punA.
  AMP <=> Adenine. AMP + Diphosphate <=> Adenine + 5-Phospho-alpha-D-ribose 1-diphosphate (R00190, EC 2.4.2.7). Catalysed by adenine phosphoribosyltransferase: apt.
  Adenosine <=> Adenine. Adenosine + Orthophosphate <=> Adenine + alpha-D-Ribose 1-phosphate (R01561, EC 2.4.2.1). Catalysed by purine-nucleoside phosphorylase: punA; purine-nucleoside/S-methyl-5'-thioadenosine phosphorylase / adenosine deaminase: rl5.
  Xanthine => Xanthosine 5'-phosphate. Xanthosine 5'-phosphate + Diphosphate <=> Xanthine + 5-Phospho-alpha-D-ribose 1-diphosphate (R02142, EC 2.4.2.22, 2.4.2.8). Catalysed by hypoxanthine phosphoribosyltransferase: hpt; xanthine phosphoribosyltransferase: xpt (CLAUR_014780).
  Xanthosine 5'-phosphate => Xanthosine. Xanthosine 5'-phosphate + H2O <=> Xanthosine + Orthophosphate (R02719, EC 3.1.3.5). Catalysed by 2',3'-cyclic-nucleotide 2'-phosphodiesterase / 3'-nucleotidase / 5'-nucleotidase: yfkN.
  Xanthosine <=> Xanthine. Xanthosine + Orthophosphate <=> Xanthine + alpha-D-Ribose 1-phosphate (R02297, EC 2.4.2.1). Catalysed by purine-nucleoside phosphorylase: punA.
  P1,P4-Bis(5'-adenosyl)tetraphosphate => ADP. P1,P4-Bis(5'-adenosyl)tetraphosphate + H2O <=> 2 ADP (R00125, EC 3.6.1.41). Catalysed by bis(5'-nucleosyl)-tetraphosphatase (symmetrical): CLAUR_011610.
  ADP => dADP. dADP + Thioredoxin disulfide + H2O <=> Thioredoxin + ADP (R02017, EC 1.17.4.1). Catalysed by ribonucleoside-diphosphate reductase alpha chain: nrdJ (CLAUR_012980), nrdE (CLAUR_033300); ribonucleoside-diphosphate reductase beta chain: nrdB (CLAUR_033310).
  ATP => 3',5'-Cyclic AMP. ATP <=> 3',5'-Cyclic AMP + Diphosphate (R00089, EC 4.6.1.1). Catalysed by adenylate cyclase, class 2: CLAUR_017690.
  ATP => dATP. ATP + Formate <=> dATP + CO2 + H2O (R11634, EC 1.1.98.6). Catalysed by ribonucleoside-triphosphate reductase (formate): nrdD (CLAUR_021330).
  Guanine => GMP. GMP + Diphosphate <=> Guanine + 5-Phospho-alpha-D-ribose 1-diphosphate (R01229, EC 2.4.2.22, 2.4.2.8). Catalysed by hypoxanthine phosphoribosyltransferase: hpt; xanthine phosphoribosyltransferase: xpt.
  GDP => dGDP. dGDP + Thioredoxin disulfide + H2O <=> GDP + Thioredoxin (R02019, EC 1.17.4.1). Catalysed by ribonucleoside-diphosphate reductase alpha chain: nrdJ, nrdE; ribonucleoside-diphosphate reductase beta chain: nrdB.
  dGTP => dGMP. dGTP + H2O <=> dGMP + Diphosphate (R01855, EC 3.6.1.-). Catalysed by XTP/dITP diphosphohydrolase: rdgB (CLAUR_041500).
  dGMP <=> Deoxyguanosine. dGMP + H2O <=> Deoxyguanosine + Orthophosphate (R01968, EC 3.1.3.5). Catalysed by 2',3'-cyclic-nucleotide 2'-phosphodiesterase / 3'-nucleotidase / 5'-nucleotidase: yfkN.
  dGMP <=> dGDP. ATP + dGMP <=> ADP + dGDP (R02090, EC 2.7.4.8). Catalysed by guanylate kinase: gmk_1.
  N6-Succino-2-amino-2'-deoxyadenylate => dZMP. N6-Succino-2-amino-2'-deoxyadenylate <=> dZMP + Fumarate (R12851, EC 4.3.2.2). Catalysed by adenylosuccinate lyase: purB.
  dZMP => dZDP. dZMP + ATP <=> dZDP + ADP (R12852, EC 2.7.4.8). Catalysed by guanylate kinase: gmk_1.
  Deoxyguanosine <=> Guanine. Deoxyguanosine + Orthophosphate <=> Guanine + 2-Deoxy-D-ribose 1-phosphate (R01969, EC 2.4.2.1). Catalysed by purine-nucleoside phosphorylase: punA.
  GTP => Guanosine 3'-diphosphate 5'-triphosphate. ATP + GTP <=> AMP + Guanosine 3'-diphosphate 5'-triphosphate (R00429, EC 2.7.6.5). Catalysed by GTP diphosphokinase / guanosine-3',5'-bis(diphosphate) 3'-diphosphatase: relA (CLAUR_002100); GTP pyrophosphokinase: CLAUR_017790, ywaC (CLAUR_032260).
  Guanosine 3'-diphosphate 5'-triphosphate <=> Guanosine 3',5'-bis(diphosphate). Guanosine 3'-diphosphate 5'-triphosphate + H2O <=> Guanosine 3',5'-bis(diphosphate) + Orthophosphate (R03409, EC 3.6.1.11, 3.6.1.40). Catalysed by exopolyphosphatase / guanosine-5'-triphosphate,3'-diphosphate pyrophosphatase: ppx (CLAUR_017990).
  Guanosine 3',5'-bis(diphosphate) <=> GDP. Guanosine 3',5'-bis(diphosphate) + H2O <=> GDP + Diphosphate (R00336, EC 3.1.7.2). Catalysed by GTP diphosphokinase / guanosine-3',5'-bis(diphosphate) 3'-diphosphatase: relA.
  GTP => 3',5'-Cyclic GMP. GTP <=> 3',5'-Cyclic GMP + Diphosphate (R00434, EC 4.6.1.1). Catalysed by adenylate cyclase, class 2: CLAUR_017690.
  GTP => dGTP. GTP + Formate <=> dGTP + CO2 + H2O (R11633, EC 1.1.98.6). Catalysed by ribonucleoside-triphosphate reductase (formate): nrdD.
  ITP => IMP. ITP + H2O <=> IMP + Diphosphate (R00720, EC 3.6.1.66). Catalysed by XTP/dITP diphosphohydrolase: rdgB.
  ADP-ribose => D-Ribose 5-phosphate. ADP-ribose + H2O <=> AMP + D-Ribose 5-phosphate (R01054, EC 3.6.1.13, 3.6.1.-). Catalysed by ADP-ribose diphosphatase: act (CLAUR_006510).
  alpha-D-Ribose 1-phosphate <=> D-Ribose 5-phosphate (R01057, EC 5.4.2.2, 5.4.2.7). Catalysed by phosphoglucomutase: pgcA (CLAUR_001230); phosphopentomutase: deoB (CLAUR_004080).
  XTP => Xanthosine 5'-phosphate. XTP + H2O <=> Xanthosine 5'-phosphate + Diphosphate (R02720, EC 3.6.1.66). Catalysed by XTP/dITP diphosphohydrolase: rdgB.
  dITP => 2'-Deoxyinosine 5'-phosphate. dITP + H2O <=> 2'-Deoxyinosine 5'-phosphate + Diphosphate (R03531, EC 3.6.1.66). Catalysed by XTP/dITP diphosphohydrolase: rdgB.
  2',3'-Cyclic AMP => 3'-AMP. 2',3'-Cyclic AMP + H2O <=> 3'-AMP (R03537, EC 3.1.4.16). Catalysed by 2',3'-cyclic-nucleotide 2'-phosphodiesterase / 3'-nucleotidase / 5'-nucleotidase: yfkN.
  3'-AMP => Adenosine. 3'-AMP + H2O <=> Adenosine + Orthophosphate (R01562, EC 3.1.3.6). Catalysed by 2',3'-cyclic-nucleotide 2'-phosphodiesterase / 3'-nucleotidase / 5'-nucleotidase: yfkN.
  2',3'-Cyclic GMP => Guanosine 3'-phosphate. 2',3'-Cyclic GMP + H2O <=> Guanosine 3'-phosphate (R05135, EC 3.1.4.16). Catalysed by 2',3'-cyclic-nucleotide 2'-phosphodiesterase / 3'-nucleotidase / 5'-nucleotidase: yfkN.
  Guanosine 3'-phosphate => Guanosine. Guanosine 3'-phosphate + H2O <=> Guanosine + Orthophosphate (R02148, EC 3.1.3.6). Catalysed by 2',3'-cyclic-nucleotide 2'-phosphodiesterase / 3'-nucleotidase / 5'-nucleotidase: yfkN.
  Sulfate => Adenylyl sulfate. ATP + Sulfate <=> Diphosphate + Adenylyl sulfate (R00529, EC 2.7.7.4). Catalysed by sulfate adenylyltransferase subunit 1: cysNC (CLAUR_027020); sulfate adenylyltransferase subunit 2: cysD (CLAUR_027030).
  Adenylyl sulfate => 3'-Phosphoadenylyl sulfate. ATP + Adenylyl sulfate <=> ADP + 3'-Phosphoadenylyl sulfate (R00509, EC 2.7.1.25). Catalysed by adenylylsulfate kinase: cysC (CLAUR_027090).

Modules complete in this genome
  PRPP biosynthesis, ribose-5P => PRPP (M00005)
